One subsystem of iMA1267 (SBGlab/SBG_GEMs), a genome-scale metabolic model of an organism or community that the file does not name: 150 reactions and 11 genes.
The model file names no subsystems; reactions are grouped by the subsystem or pathway that their identifiers have in BiGG, VMH, KEGG or MetaCyc, so a group may be only a fragment of its pathway.

- R 3 Hydroxydecanoyl acyl carrier protein + CoA <-> acyl carrier protein + R Hydroxydecanoyl CoA in the cytosol. 3 Hydroxyacyl ACPCoA Transacylase, encoded by ORM48853.1.
- R 3 Hydroxydodecanoyl acyl carrier protein + CoA <-> acyl carrier protein + R 3 Hydroxydodecanoyl CoA in the cytosol. 3 Hydroxyacyl ACPCoA Transacylase, encoded by ORM48853.1.
- R 3 hydroxy cis dodec 5 enoyl acyl carrier protein + CoA <-> acyl carrier protein + R Hydroxydodecanoyl 5 en CoA in the cytosol. 3 Hydroxyacyl ACPCoA Transacylase, encoded by ORM48853.1.
- R 3 Hydroxytetradecanoyl acyl carrier protein + CoA <-> acyl carrier protein + R 3 hydroxytetradecanoyl coa in the cytosol. 3 Hydroxyacyl ACPCoA Transacylase, encoded by ORM48853.1.
- R 3 hydroxy cis myristol 7 eoyl acyl carrier protein + CoA <-> acyl carrier protein + R 3 hydroxy cis myristol 7 eoyl CoA in the cytosol. 3 Hydroxyacyl ACPCoA Transacylase, encoded by ORM48853.1.
- R 3 Hydroxyhexanoyl acyl carrier protein + CoA <-> acyl carrier protein + R Hydroxyhexanoyl CoA in the cytosol. 3 Hydroxyacyl ACPCoA Transacylase, encoded by ORM48853.1.
- R 3 Hydroxyoctanoyl acyl carrier protein + CoA <-> acyl carrier protein + R Hydroxyoctanoyl CoA in the cytosol. 3 Hydroxyacyl ACPCoA Transacylase, encoded by ORM48853.1.
- Pre existent Polyhydroxyalkanoate granule + R Hydroxyoctanoyl CoA -> C80 Medium chain length aliphatic Polyhydroxyalkanoate + CoA in the cytosol. Poly 3 hydroxyalkanoate polymerase, encoded by ORM48229.1 or ORM48231.1.
- C80 Medium chain length aliphatic Polyhydroxyalkanoate + H2O -> Pre existent Polyhydroxyalkanoate granule + R 3 hydroxyoctanoic acid + H in the cytosol. Poly 3 hydroxyalkanoate depolymerase C80, encoded by ORM48230.1.
- Pre existent Polyhydroxyalkanoate granule + R Hydroxydecanoyl CoA -> C100 Medium chain length aliphatic Polyhydroxyalkanote + CoA in the cytosol. Poly 3 hydroxyalkanoate polymerase, encoded by ORM48229.1 or ORM48231.1.
- C100 Medium chain length aliphatic Polyhydroxyalkanote + H2O -> Pre existent Polyhydroxyalkanoate granule + R 3 hydroxydecanoic acid + H in the cytosol. Poly 3 hydroxyalkanoate depolymerase C100, encoded by ORM48230.1.
- Pre existent Polyhydroxyalkanoate granule + R 3 Hydroxy 4Z decenoyl CoA -> C101 Medium chain length aliphatic Polyhydroxyalkanote + CoA in the cytosol. Poly 3 hydroxyalkanoate polymerase, encoded by ORM48229.1 or ORM48231.1.
- C101 Medium chain length aliphatic Polyhydroxyalkanote + H2O -> Pre existent Polyhydroxyalkanoate granule + R 3 Hydroxy 4Z decenic acid + H in the cytosol. Poly 3 hydroxyalkanoate depolymerase C101, encoded by ORM48230.1.
- Pre existent Polyhydroxyalkanoate granule + R 3 Hydroxydodecanoyl CoA -> C120 Medium chain length Polyhydroxyalkanoate + CoA in the cytosol. Poly 3 hydroxyalkanoate polymerase, encoded by ORM48229.1.
- C120 Medium chain length Polyhydroxyalkanoate + H2O -> Pre existent Polyhydroxyalkanoate granule + R 3 Hydroxydodecanoic acid + H in the cytosol. Poly 3 hydroxyalkanoate depolymerase C120, encoded by ORM48230.1.
- Pre existent Polyhydroxyalkanoate granule + R Hydroxydodecanoyl 5 en CoA -> C121 Medium chain length Polylydroxyalkanoate + CoA in the cytosol. Poly 3 hydroxyalkanoate polymerase, encoded by ORM48229.1.
- C121 Medium chain length Polylydroxyalkanoate + H2O -> Pre existent Polyhydroxyalkanoate granule + R 3 Hydroxydodecanoic 5 en acid + H in the cytosol. Poly 3 hydroxyalkanoate depolymerase C121, encoded by ORM48230.1.
- Pre existent Polyhydroxyalkanoate granule + R 3 hydroxy 6Z dodedecenyl CoA -> C121d5 Medium chain length Polyhydroxyalkanoate + CoA in the cytosol. Poly 3 hydroxyalkanoate polymerase, encoded by ORM48229.1.
- C121d5 Medium chain length Polyhydroxyalkanoate + H2O -> Pre existent Polyhydroxyalkanoate granule + R 3 Hydroxydodecanoic 6 en acid + H in the cytosol. Poly 3 hydroxyalkanoate depolymerase C121d6, encoded by ORM48230.1.
- Pre existent Polyhydroxyalkanoate granule + R 3 hydroxytetradecanoyl coa -> C140 Medium chain length Polylydroxyalkanoate + CoA in the cytosol. Poly 3 hydroxyalkanoate polymerase, encoded by ORM48229.1.
- C140 Medium chain length Polylydroxyalkanoate + H2O -> Pre existent Polyhydroxyalkanoate granule + R 3 Hydroxytetradecanoic acid + H in the cytosol. Poly 3 hydroxyalkanoate depolymerase C140, encoded by ORM48230.1.
- Pre existent Polyhydroxyalkanoate granule + R 3 hydroxy cis myristol 7 eoyl CoA -> C141 Medium chain length Polyhydroxyalkanoate + CoA in the cytosol. Poly 3 hydroxyalkanoate polymerase, encoded by ORM48229.1.
- C141 Medium chain length Polyhydroxyalkanoate + H2O -> Pre existent Polyhydroxyalkanoate granule + R 3 hydroxy cis myristol 7 en + H in the cytosol. Poly 3 hydroxyalkanoate depolymerase C141, encoded by ORM48230.1.
- Pre existent Polyhydroxyalkanoate granule + R 3 hydroxy 5Z tetradecenyl CoA -> C141 Medium chain length Polyhydroxyalkanoate cis 5 + CoA in the cytosol. Poly 3 hydroxyalkanoate polymerase, encoded by ORM48229.1.
- C141 Medium chain length Polyhydroxyalkanoate cis 5 + H2O -> Pre existent Polyhydroxyalkanoate granule + R 3 hydroxy 5Z tetradecenic acid + H in the cytosol. Poly 3 hydroxyalkanoate depolymerase C141, encoded by ORM48230.1.
- Pre existent Polyhydroxyalkanoate granule + R 3 hydroxy 5Z 8Z tetradecedienyl CoA -> C142 Medium chain length Polyhydroxyalkanoate + CoA in the cytosol. Poly 3 hydroxyalkanoate polymerase, encoded by ORM48229.1.
- C142 Medium chain length Polyhydroxyalkanoate + H2O -> Pre existent Polyhydroxyalkanoate granule + R 3 hydroxy 5Z 8Z tetradecedienic acid + H in the cytosol. Poly 3 hydroxyalkanoate depolymerase C142, encoded by ORM48230.1.
- Pre existent Polyhydroxyalkanoate granule + R Hydroxyhexanoyl CoA -> C60 Medium chain length aliphatic Polyhydroxyalkanoate + CoA in the cytosol. Poly 3 hydroxyalkanoate polymerase, encoded by ORM48229.1 or ORM48231.1.
- C60 Medium chain length aliphatic Polyhydroxyalkanoate + H2O -> Pre existent Polyhydroxyalkanoate granule + R 3 hydroxyhexanoic acid + H in the cytosol. Poly 3 hydroxyalkanoate depolymerase C60, encoded by ORM48230.1.
- R 3 Hydroxybutanoyl CoA + Pre existent Polyhydroxyalkanoate granule -> C40 Medium chain length aliphatic Polyhydroxyalcanoate + CoA in the cytosol. Poly 3 hydroxyalkanoate polymerase R 3 Hydroxybutanoyl CoA, encoded by ORM48229.1 or ORM48231.1.
- C40 Medium chain length aliphatic Polyhydroxyalcanoate + H2O -> Pre existent Polyhydroxyalkanoate granule + R 3 Hydroxybutanoate + H in the cytosol. Poly 3 hydroxyalkanoate depolymerase C40, encoded by ORM48230.1.
- Pre existent Polyhydroxyalkanoate granule + R 3 Hydroxpypentoyl CoA -> C50 Medium chain length aliphatic Polyhydroxyalkanoate + CoA in the cytosol. Poly 3 hydroxyalkanoate polymerase R 3 Hydroxypentanoyl CoA, encoded by ORM48231.1 or ORM48229.1.
- C50 Medium chain length aliphatic Polyhydroxyalkanoate + H2O -> Pre existent Polyhydroxyalkanoate granule + R 3 Hydroxypentanoic acid + H in the cytosol. Poly 3 hydroxyalkanoate depolymerase C50, encoded by ORM48230.1.
- Pre existent Polyhydroxyalkanoate granule + R 3 Hydroxyheptanoyl CoA -> C70 Medium chain length aliphatic Polyhydroxyalkanoate + CoA in the cytosol. Poly 3 hydroxyalkanoate polymerase R 3 Hydroxyheptanoyl CoA, encoded by ORM48231.1 or ORM48229.1.
- C70 Medium chain length aliphatic Polyhydroxyalkanoate + H2O -> Pre existent Polyhydroxyalkanoate granule + R 3 hydroxyheptanoic acid + H in the cytosol. Poly 3 hydroxyalkanoate depolymerase C70, encoded by ORM48230.1.
- Pre existent Polyhydroxyalkanoate granule + R 3 Hydroxynonanoyl CoA -> C90 Medium chain length aliphatic Polyhydroxyalkanoate + CoA in the cytosol. Poly 3 hydroxyalkanoate polymerase R 3 Hydroxynonanoyl CoA, encoded by ORM48231.1 or ORM48229.1.
- C90 Medium chain length aliphatic Polyhydroxyalkanoate + H2O -> Pre existent Polyhydroxyalkanoate granule + R 3 hydroxynonanoic acid + H in the cytosol. Poly 3 hydroxyalkanoate depolymerase C90, encoded by ORM48230.1.
- Pre existent Polyhydroxyalkanoate granule + R 3 Hydroxyphenyldecanoyl CoA -> C100 Medium chain length phenyl Polyhydroxyalkanoate + CoA in the cytosol. Poly 3 hydroxyalkanoate polymerase R 3 Hydroxyphenyldecanoyl CoA, encoded by ORM48229.1.
- C100 Medium chain length phenyl Polyhydroxyalkanoate + H2O -> Pre existent Polyhydroxyalkanoate granule + R 3 Hydroxy 10 phenyldecanoic acid + H in the cytosol. Poly 3 hydroxyalkanoate depolymerase Phenyl C100, encoded by ORM48230.1.
- Pre existent Polyhydroxyalkanoate granule + R 3 Hydroxyphenylbutanoyl CoA -> C40 Medium chain length phenyl Polyhydroxyalkanoate + CoA in the cytosol. Poly 3 hydroxyalkanoate polymerase R 3 Hydroxyphenylbutyryl CoA, encoded by ORM48229.1.
- C40 Medium chain length phenyl Polyhydroxyalkanoate + H2O -> Pre existent Polyhydroxyalkanoate granule + R 3 Hydroxyphenylbutanoic acid + H in the cytosol. Poly 3 hydroxyalkanoate depolymerase Phenyl C40, encoded by ORM48230.1.
- Pre existent Polyhydroxyalkanoate granule + R 3 Hydroxyphenylpentanoyl CoA -> C50 Medium chaing length phenyl Polyhydroxyalkanoate + CoA in the cytosol. Poly 3 hydroxyalkanoate polymerase R 3 Hydroxyphenylpentanoyl CoA, encoded by ORM48231.1 or ORM48229.1.
- C50 Medium chaing length phenyl Polyhydroxyalkanoate + H2O -> Pre existent Polyhydroxyalkanoate granule + R 3 Hydroxy 5 phenylpentanoic acic + H in the cytosol. Poly 3 hydroxyalkanoate depolymerase Phenyl C50, encoded by ORM48230.1.
- Pre existent Polyhydroxyalkanoate granule + R 3 Hydroxyphenylhexanoyl CoA -> C60 Medium chaing length phenyl Polyhydroxyalkanoate + CoA in the cytosol. Poly 3 hydroxyalkanoate polymerase R 3 Hydroxyphenylhexanoyl CoA, encoded by ORM48229.1.
- C60 Medium chaing length phenyl Polyhydroxyalkanoate + H2O -> Pre existent Polyhydroxyalkanoate granule + R 3 Hydroxy 6 phenylhexanoic acid + H in the cytosol. Poly 3 hydroxyalkanoate depolymerase Phenyl C60, encoded by ORM48230.1.
- Pre existent Polyhydroxyalkanoate granule + R 3 Hydroxyphenylheptanoyl CoA -> C70 Medium chain length phenyl Polyhydroxyalkanoate + CoA in the cytosol. Poly 3 hydroxyalkanoate polymerase R 3 Hydroxyphenylheptanoyl CoA, encoded by ORM48229.1.
- C70 Medium chain length phenyl Polyhydroxyalkanoate + H2O -> Pre existent Polyhydroxyalkanoate granule + R 3 Hydroxy 7 phenylheptanoic acid + H in the cytosol. Poly 3 hydroxyalkanoate depolymerase Phenyl C70, encoded by ORM48230.1.
- Pre existent Polyhydroxyalkanoate granule + R 3 Hydroxyphenyloctanoyl CoA -> C80 Medium chain length phenyl Polyhydroxyalkanoate + CoA in the cytosol. Poly 3 hydroxyalkanoate polymerase R 3 Hydroxyphenyloctanoyl CoA, encoded by ORM48229.1.
- C80 Medium chain length phenyl Polyhydroxyalkanoate + H2O -> Pre existent Polyhydroxyalkanoate granule + R 3 Hydroxy 8 phenyloctanoic acid + H in the cytosol. Poly 3 hydroxyalkanoate depolymerase Phenyl C80, encoded by ORM48230.1.
- Pre existent Polyhydroxyalkanoate granule + R 3 Hydroxyphenylnonanoyl CoA -> C90 Medium chain length phenyl Polyhydroxyalkanoate + CoA in the cytosol. Poly 3 hydroxyalkanoate polymerase R 3 Hydroxyphenylnonanoyl CoA, encoded by ORM48229.1.
- C90 Medium chain length phenyl Polyhydroxyalkanoate + H2O -> Pre existent Polyhydroxyalkanoate granule + R 3 Hydroxy 9 phenylnonanoic acid + H in the cytosol. Poly 3 hydroxyalkanoate depolymerase Phenyl C90, encoded by ORM48230.1.
- Pre existent Polyhydroxyalkanoate granule + R 3 Hydroxy 4 acetylthiobutanyl CoA -> C40 Medium chain length acetylthio Polyhydroxyalkanoate + CoA in the cytosol. Poly 3 hydroxyalkanoate polymerase R 3 Hydroxyacetylthiobutanoyl CoA, encoded by ORM48229.1 or ORM48231.1.
- C40 Medium chain length acetylthio Polyhydroxyalkanoate + H2O -> Pre existent Polyhydroxyalkanoate granule + R 3 Hydroxy 4 acetylthiobutanoic acid + H in the cytosol. Poly 3 hydroxyalkanoate depolymerase Acetylthio C40, encoded by ORM48230.1.
- Pre existent Polyhydroxyalkanoate granule + R 3 Hydroxy 6 acetylthiohexanoyl CoA -> C60 Medium chain length acetylthio Polyhydroxyalkanoate + CoA in the cytosol. Poly 3 hydroxyalkanoate polymerase R 3 Hydroxyacetylthiohexanoyl CoA, encoded by ORM48229.1 or ORM48231.1.
- C60 Medium chain length acetylthio Polyhydroxyalkanoate + H2O -> Pre existent Polyhydroxyalkanoate granule + R 3 Hydroxy 6acetylthiohexanoic acid + H in the cytosol. Poly 3 hydroxyalkanoate depolymerase Acetylthio C60, encoded by ORM48230.1.
- R 3 Hydroxy 6acetylthiohexanoic acid + ATP + CoA -> R 3 Hydroxy 6 acetylthiohexanoyl CoA + AMP + Diphosphate in the cytosol. R 3 Hydroxyacid Acyl CoA Synthetase Acetylthio C60, encoded by ORM46662.1 or ORM46661.1.
- R 3 Hydroxy 6 acetylthiohexanoyl CoA <-> 6 acetylthiohex 2 enoyl CoA + H2O in the cytosol. 3 hydroxyacyl Coa dehydratase 3R 3 hydroxy 6 acetylthiohexanoyl CoA, encoded by ORM47204.1 or ORM46659.1.
- R 3 Hydroxy 6 acetylthiohexanoyl CoA + H2O -> R 3 Hydroxy 6acetylthiohexanoic acid + CoA + H in the cytosol. R hydroxy acetylthio acyl CoA thioesterase Acetylthio C60, encoded by ORM47260.1.
- 3 Oxo 6 acetylthiohexanoyl CoA + H + Nicotinamide adenine dinucleotide phosphate reduced <-> R 3 Hydroxy 6 acetylthiohexanoyl CoA + NADP+ in the cytosol. R Hydroxyacyl CoANADP oxidoreductase, encoded by ORM50104.1.
- R 3 Hydroxy 4 acetylthiobutanoic acid + ATP + CoA -> R 3 Hydroxy 4 acetylthiobutanyl CoA + AMP + Diphosphate in the cytosol. R 3 Hydroxyacid Acyl CoA Synthetase Acetylthio C40, encoded by ORM46662.1 or ORM46661.1.
- R 3 Hydroxy 4 acetylthiobutanyl CoA <-> 4 acetylthiobut 2 enoyl CoA + H2O in the cytosol. 3 hydroxyacyl Coa dehydratase 3R 3 hydroxy 4 acetylthiobutanoyl CoA, encoded by ORM47204.1.
- R 3 Hydroxy 4 acetylthiobutanyl CoA + H2O -> R 3 Hydroxy 4 acetylthiobutanoic acid + CoA + H in the cytosol. R hydroxy acetylthio acyl CoA thioesterase Acetylthio C40, encoded by ORM47260.1.
- R 3 Hydroxy 9 phenylnonanoic acid + ATP + CoA -> R 3 Hydroxyphenylnonanoyl CoA + AMP + Diphosphate in the cytosol. R 3 Hydroxyacid Acyl CoA Synthetase Phenyl C90, encoded by ORM46662.1 or ORM46661.1.
- R 3 Hydroxyphenylnonanoyl CoA <-> H2O + Phenyl nona 2 enoyl CoA in the cytosol. 3 hydroxyacyl Coa dehydratase 3R 3 hydroxyphenylnonanoyl CoA, encoded by ORM47204.1 or ORM46659.1.
- R 3 Hydroxyphenylnonanoyl CoA + H2O -> R 3 Hydroxy 9 phenylnonanoic acid + CoA + H in the cytosol. R hydroxy phenyl acyl CoA thioesterase Phenyl C90, encoded by ORM47260.1.
- 3 Oxophenylnonanoyl CoA + H + Nicotinamide adenine dinucleotide phosphate reduced <-> R 3 Hydroxyphenylnonanoyl CoA + NADP+ in the cytosol. R Hydroxyacyl CoANADP oxidoreductase, encoded by ORM50104.1.
- R 3 Hydroxy 8 phenyloctanoic acid + ATP + CoA -> R 3 Hydroxyphenyloctanoyl CoA + AMP + Diphosphate in the cytosol. R 3 Hydroxyacid Acyl CoA Synthetase Phenyl C80, encoded by ORM46662.1 or ORM46661.1.
- R 3 Hydroxyphenyloctanoyl CoA <-> H2O + Phenyl octa 2 enoyl CoA in the cytosol. 3 hydroxyacyl Coa dehydratase 3R 3 hydroxyphenyloctanoyl CoA, encoded by ORM47204.1 or ORM46659.1.
- R 3 Hydroxyphenyloctanoyl CoA + H2O -> R 3 Hydroxy 8 phenyloctanoic acid + CoA + H in the cytosol. R hydroxy phenyl acyl CoA thioesterase Phenyl C80, encoded by ORM47260.1.
- 3 Oxophenyloctanoyl CoA + H + Nicotinamide adenine dinucleotide phosphate reduced <-> R 3 Hydroxyphenyloctanoyl CoA + NADP+ in the cytosol. R Hydroxyacyl CoANADP oxidoreductase, encoded by ORM50104.1.
- R 3 Hydroxy 7 phenylheptanoic acid + ATP + CoA -> R 3 Hydroxyphenylheptanoyl CoA + AMP + Diphosphate in the cytosol. R 3 Hydroxyacid Acyl CoA Synthetase Phenyl C70, encoded by ORM46662.1 or ORM46661.1.
- R 3 Hydroxyphenylheptanoyl CoA <-> H2O + Phenyl hepta 2 enoyl CoA in the cytosol. 3 hydroxyacyl Coa dehydratase 3R 3 hydroxyphenylheptanoyl CoA, encoded by ORM47204.1 or ORM46659.1.
- R 3 Hydroxyphenylheptanoyl CoA + H2O -> R 3 Hydroxy 7 phenylheptanoic acid + CoA + H in the cytosol. R hydroxy phenyl acyl CoA thioesterase Phenyl C70, encoded by ORM47260.1.
- 3 Oxophenylheptanoyl CoA + H + Nicotinamide adenine dinucleotide phosphate reduced <-> R 3 Hydroxyphenylheptanoyl CoA + NADP+ in the cytosol. R Hydroxyacyl CoANADP oxidoreductase, encoded by ORM50104.1.
- R 3 Hydroxy 6 phenylhexanoic acid + ATP + CoA -> R 3 Hydroxyphenylhexanoyl CoA + AMP + Diphosphate in the cytosol. R 3 Hydroxyacid Acyl CoA Synthetase Phenyl C60, encoded by ORM46662.1 or ORM46661.1.
- R 3 Hydroxyphenylhexanoyl CoA <-> H2O + Phenyl hexa 2 enoyl CoA in the cytosol. 3 hydroxyacyl Coa dehydratase 3R 3 hydroxyphenylhexanoyl CoA, encoded by ORM47204.1 or ORM46659.1.
- R 3 Hydroxyphenylhexanoyl CoA + H2O -> R 3 Hydroxy 6 phenylhexanoic acid + CoA + H in the cytosol. R hydroxy phenyl acyl CoA thioesterase Phenyl C60, encoded by ORM47260.1.
- 3 Oxophenylhexanoyl CoA + H + Nicotinamide adenine dinucleotide phosphate reduced <-> R 3 Hydroxyphenylhexanoyl CoA + NADP+ in the cytosol. R Hydroxyacyl CoANADP oxidoreductase, encoded by ORM50104.1.
- R 3 Hydroxy 5 phenylpentanoic acic + ATP + CoA -> R 3 Hydroxyphenylpentanoyl CoA + AMP + Diphosphate in the cytosol. R 3 Hydroxyacid Acyl CoA Synthetase Phenyl C50, encoded by ORM46662.1 or ORM46661.1.
- R 3 Hydroxyphenylpentanoyl CoA <-> H2O + Phenyl pent 2 enoyl CoA in the cytosol. 3 hydroxyacyl Coa dehydratase 3R 3 hydroxyphenylpentanoyl CoA, encoded by ORM47204.1 or ORM46659.1.
- R 3 Hydroxyphenylpentanoyl CoA + H2O -> R 3 Hydroxy 5 phenylpentanoic acic + CoA + H in the cytosol. R hydroxy phenyl acyl CoA thioesterase Phenyl C50, encoded by ORM47260.1.
- 3 Oxophenylpentanoyl CoA + H + Nicotinamide adenine dinucleotide phosphate reduced <-> R 3 Hydroxyphenylpentanoyl CoA + NADP+ in the cytosol. R Hydroxyacyl CoANADP oxidoreductase, encoded by ORM50104.1.
- R 3 Hydroxyphenylbutanoic acid + ATP + CoA -> R 3 Hydroxyphenylbutanoyl CoA + AMP + Diphosphate in the cytosol. R 3 Hydroxyacid Acyl CoA Synthetase Phenyl C40, encoded by ORM46662.1 or ORM46661.1.
- R 3 Hydroxyphenylbutanoyl CoA <-> H2O + 4 Phenyl but 2 enoyl CoA in the cytosol. 3 hydroxyacyl Coa dehydratase 3R 3 hydroxyphenylbutanoyl CoA, encoded by ORM47204.1.
- R 3 Hydroxyphenylbutanoyl CoA + H2O -> R 3 Hydroxyphenylbutanoic acid + CoA + H in the cytosol. R hydroxy phenyl acyl CoA thioesterase Phenyl C40, encoded by ORM47260.1.
- 3 Oxophenylbutanoyl CoA + H + Nicotinamide adenine dinucleotide phosphate reduced <-> R 3 Hydroxyphenylbutanoyl CoA + NADP+ in the cytosol. R Hydroxyacyl CoANADP oxidoreductase, encoded by ORM50104.1.
- R 3 Hydroxy 10 phenyldecanoic acid + ATP + CoA -> R 3 Hydroxyphenyldecanoyl CoA + AMP + Diphosphate in the cytosol. R 3 Hydroxyacid Acyl CoA Synthetase Phenyl C100, encoded by ORM46662.1 or ORM46661.1.
- R 3 Hydroxyphenyldecanoyl CoA <-> H2O + Phenyl deca 2 enoyl CoA in the cytosol. 3 hydroxyacyl Coa dehydratase 3R 3 hydroxyphenyldecanoyl CoA, encoded by ORM47204.1.
- R 3 Hydroxyphenyldecanoyl CoA + H2O -> R 3 Hydroxy 10 phenyldecanoic acid + CoA + H in the cytosol. R hydroxy phenyl acyl CoA thioesterase Phenyl C100, encoded by ORM47260.1.
- 3 Oxophenyldecanoyl CoA + H + Nicotinamide adenine dinucleotide phosphate reduced <-> R 3 Hydroxyphenyldecanoyl CoA + NADP+ in the cytosol. R Hydroxyacyl CoANADP oxidoreductase, encoded by ORM50104.1.
- R 3 hydroxynonanoic acid + ATP + CoA -> R 3 Hydroxynonanoyl CoA + AMP + Diphosphate in the cytosol. R 3 Hydroxyacid Acyl CoA Synthetase C90, encoded by ORM46662.1 or ORM46661.1 or ORM46285.1.
- R 3 Hydroxynonanoyl CoA <-> H2O + nona 2 enoyl CoA in the cytosol. 3 hydroxyacyl Coa dehydratase 3R 3 hydroxynonanoyl CoA, encoded by ORM47204.1 or ORM46659.1.
- R 3 Hydroxynonanoyl CoA + H2O -> R 3 hydroxynonanoic acid + CoA + H in the cytosol. R hydroxy acyl CoA thioesterase C90, encoded by ORM47260.1.
- 3 Oxononanoyl CoA + H + Nicotinamide adenine dinucleotide phosphate reduced <-> R 3 Hydroxynonanoyl CoA + NADP+ in the cytosol. 3R 3 Hydroxyacyl CoANADP oxidoreductase, encoded by ORM50104.1.
- R 3 hydroxyheptanoic acid + ATP + CoA -> R 3 Hydroxyheptanoyl CoA + AMP + Diphosphate in the cytosol. R 3 Hydroxyacid Acyl CoA Synthetase C70, encoded by ORM46662.1 or ORM46661.1 or ORM46285.1.
- R 3 Hydroxyheptanoyl CoA <-> H2O + Hep 2 enoyl CoA in the cytosol. 3 hydroxyacyl Coa dehydratase 3R 3 hydroxyheptanoyl CoA, encoded by ORM47204.1 or ORM46659.1.
- R 3 Hydroxyheptanoyl CoA + H2O -> R 3 hydroxyheptanoic acid + CoA + H in the cytosol. R hydroxy acyl CoA thioesterase C70, encoded by ORM47260.1.
- 3 oxoheptanoyl CoA + H + Nicotinamide adenine dinucleotide phosphate reduced <-> R 3 Hydroxyheptanoyl CoA + NADP+ in the cytosol. 3R 3 Hydroxyacyl CoANADP oxidoreductase, encoded by ORM50104.1.
- R 3 Hydroxypentanoic acid + ATP + CoA -> R 3 Hydroxpypentoyl CoA + AMP + Diphosphate in the cytosol. R 3 Hydroxyacid Acyl CoA Synthetase C50, encoded by ORM46662.1 or ORM46661.1 or ORM46285.1.
- R 3 Hydroxpypentoyl CoA <-> H2O + Pent 2 enoyl CoA in the cytosol. 3 hydroxyacyl Coa dehydratase 3R 3 hydroxypentanoyl CoA, encoded by ORM47204.1 or ORM46659.1.
- R 3 Hydroxpypentoyl CoA + H2O -> R 3 Hydroxypentanoic acid + CoA + H in the cytosol. R hydroxy acyl CoA thioesterase C50, encoded by ORM47260.1.
- ATP + R 3 Hydroxybutanoate + CoA -> R 3 Hydroxybutanoyl CoA + AMP + Diphosphate in the cytosol. R 3 Hydroxyacid Acyl CoA Synthetase C40, encoded by ORM46662.1 or ORM46661.1 or ORM46285.1.
- R 3 hydroxyhexanoic acid + ATP + CoA -> R Hydroxyhexanoyl CoA + AMP + Diphosphate in the cytosol. R 3 Hydroxyacid Acyl CoA Synthetase C60, encoded by ORM46662.1 or ORM46661.1 or ORM46285.1.
- R Hydroxyhexanoyl CoA <-> H2O + trans Hex 2 enoyl CoA in the cytosol. 3 hydroxyacyl Coa dehydratase 3R 3 hydroxyhexanoyl CoA, encoded by ORM46659.1 or ORM47204.1.
- R Hydroxyhexanoyl CoA + H2O -> R 3 hydroxyhexanoic acid + CoA + H in the cytosol. R hydroxy acyl CoA thioesterase C60, encoded by ORM47260.1.
- 3 Oxohexanoyl CoA + H + Nicotinamide adenine dinucleotide phosphate reduced <-> R Hydroxyhexanoyl CoA + NADP+ in the cytosol. 3R 3 Hydroxyacyl CoANADP oxidoreductase (EC 1.1.1.36), encoded by ORM50104.1.
- R 3 hydroxy 5Z 8Z tetradecedienic acid + ATP + CoA -> R 3 hydroxy 5Z 8Z tetradecedienyl CoA + AMP + Diphosphate in the cytosol. R 3 Hydroxyacid Acyl CoA Synthetase C142, encoded by ORM46662.1 or ORM46661.1 or ORM46285.1.
- R 3 hydroxy 5Z 8Z tetradecedienyl CoA <-> H2O + trans cis cis tetradec 2 5 8 trienoyl CoA in the cytosol. 3 hydroxyacyl Coa dehydratase 3R 3 hydroxy 5Z 8Z tetradecedienyl CoA, encoded by ORM47204.1.
- R 3 hydroxy 5Z 8Z tetradecedienyl CoA + H2O -> R 3 hydroxy 5Z 8Z tetradecedienic acid + CoA + H in the cytosol. R hydroxy acyl CoA thioesterase C142, encoded by ORM47260.1.
- 3 oxo 5Z 8Z tetradec dienyl CoA + H + Nicotinamide adenine dinucleotide phosphate reduced <-> R 3 hydroxy 5Z 8Z tetradecedienyl CoA + NADP+ in the cytosol. R Hydroxyacyl CoANADP oxidoreductase, encoded by ORM50104.1.
- R 3 hydroxy 5Z tetradecenic acid + ATP + CoA -> R 3 hydroxy 5Z tetradecenyl CoA + AMP + Diphosphate in the cytosol. R 3 Hydroxyacid Acyl CoA Synthetase C141, encoded by ORM46662.1 or ORM46661.1 or ORM46285.1.
- R 3 hydroxy 5Z tetradecenyl CoA <-> H2O + trans cis tetradeca 2 5 dienoyl CoA in the cytosol. 3 hydroxyacyl Coa dehydratase 3R 3 hydroxy 5Z tetradecenyl CoA, encoded by ORM47204.1.
- R 3 hydroxy 5Z tetradecenyl CoA + H2O -> R 3 hydroxy 5Z tetradecenic acid + CoA + H in the cytosol. R hydroxy acyl CoA thioesterase C141, encoded by ORM47260.1.
- 3 oxo 5Z tetradecenyl CoA + H + Nicotinamide adenine dinucleotide phosphate reduced <-> R 3 hydroxy 5Z tetradecenyl CoA + NADP+ in the cytosol. R Hydroxyacyl CoANADP oxidoreductase, encoded by ORM50104.1.
- R 3 hydroxy cis myristol 7 en + ATP + CoA -> R 3 hydroxy cis myristol 7 eoyl CoA + AMP + Diphosphate in the cytosol. R 3 Hydroxyacid Acyl CoA Synthetase C141, encoded by ORM46662.1 or ORM46661.1 or ORM46285.1.
- R 3 hydroxy cis myristol 7 eoyl CoA <-> H2O + trans cis tetradeca 2 7 dienoyl CoA in the cytosol. 3 hydroxyacyl Coa dehydratase 3R 3 hydroxy 7Z tetradecenyl CoA, encoded by ORM47204.1.
- R 3 hydroxy cis myristol 7 eoyl CoA + H2O -> R 3 hydroxy cis myristol 7 en + CoA + H in the cytosol. R hydroxy acyl CoA thioesterase C141, encoded by ORM47260.1.
- 3 oxo 7Z tetradecenyl CoA + H + Nicotinamide adenine dinucleotide phosphate reduced <-> R 3 hydroxy cis myristol 7 eoyl CoA + NADP+ in the cytosol. R Hydroxyacyl CoANADP oxidoreductase, encoded by ORM50104.1.
- R 3 Hydroxytetradecanoic acid + ATP + CoA -> R 3 hydroxytetradecanoyl coa + AMP + Diphosphate in the cytosol. R 3 Hydroxyacid Acyl CoA Synthetase C140, encoded by ORM46662.1 or ORM46661.1 or ORM46285.1.
- R 3 hydroxytetradecanoyl coa <-> H2O + trans Tetradec 2 enoyl CoA in the cytosol. 3 hydroxyacyl Coa dehydratase 3R 3 hydroxytetradecanoyl CoA, encoded by ORM47204.1.
- R 3 hydroxytetradecanoyl coa + H2O -> R 3 Hydroxytetradecanoic acid + CoA + H in the cytosol. R hydroxy acyl CoA thioesterase C140, encoded by ORM47260.1.
- 3 Oxotetradecanoyl CoA + H + Nicotinamide adenine dinucleotide phosphate reduced <-> R 3 hydroxytetradecanoyl coa + NADP+ in the cytosol. 3R 3 Hydroxyacyl CoANADP oxidoreductase (EC 1.1.1.36), encoded by ORM50104.1.
- R 3 Hydroxydodecanoic 6 en acid + ATP + CoA -> R 3 hydroxy 6Z dodedecenyl CoA + AMP + Diphosphate in the cytosol. R 3 Hydroxyacid Acyl CoA Synthetase C121d6, encoded by ORM46662.1 or ORM46661.1 or ORM46285.1.
- R 3 hydroxy 6Z dodedecenyl CoA <-> trans cis dodedec 2 6 dienoyl CoA + H2O in the cytosol. 3 hydroxyacyl Coa dehydratase R 3 hydroxy 6Z dodedecenyl CoA, encoded by ORM47204.1.
- R 3 hydroxy 6Z dodedecenyl CoA + H2O -> R 3 Hydroxydodecanoic 6 en acid + CoA + H in the cytosol. R hydroxy acyl CoA thioesterase C121d6, encoded by ORM47260.1.
- 3 oxo 6Z dodedecenyl CoA + H + Nicotinamide adenine dinucleotide phosphate reduced <-> R 3 hydroxy 6Z dodedecenyl CoA + NADP+ in the cytosol. R Hydroxyacyl CoANADP oxidoreductase, encoded by ORM50104.1.
- R 3 Hydroxydodecanoic 5 en acid + ATP + CoA -> R Hydroxydodecanoyl 5 en CoA + AMP + Diphosphate in the cytosol. R 3 Hydroxyacid Acyl CoA Synthetase C121, encoded by ORM46662.1 or ORM46661.1 or ORM46285.1.
- R Hydroxydodecanoyl 5 en CoA <-> trans cis dodedeca 2 5 dienoyl CoA + H2O in the cytosol. 3 hydroxyacyl Coa dehydratase 3R 3 hydroxy 5Z dodedecenyl CoA, encoded by ORM47204.1.
- R Hydroxydodecanoyl 5 en CoA + H2O -> R 3 Hydroxydodecanoic 5 en acid + CoA + H in the cytosol. R hydroxy acyl CoA thioesterase C121, encoded by ORM47260.1.
- 3 oxo 5Z dodedecenyl CoA + H + Nicotinamide adenine dinucleotide phosphate reduced <-> R Hydroxydodecanoyl 5 en CoA + NADP+ in the cytosol. R Hydroxyacyl CoANADP oxidoreductase, encoded by ORM50104.1.
- R 3 Hydroxydodecanoic acid + ATP + CoA -> R 3 Hydroxydodecanoyl CoA + AMP + Diphosphate in the cytosol. R 3 Hydroxyacid Acyl CoA Synthetase C120, encoded by ORM46662.1 or ORM46661.1 or ORM46285.1.
- R 3 Hydroxydodecanoyl CoA <-> trans Dodec 2 enoyl CoA + H2O in the cytosol. 3 hydroxyacyl Coa dehydratase 3R 3 hydroxydodecanoyl CoA, encoded by ORM47204.1.
- R 3 Hydroxydodecanoyl CoA + H2O -> R 3 Hydroxydodecanoic acid + CoA + H in the cytosol. R hydroxy acyl CoA thioesterase C120, encoded by ORM47260.1.
- 3 Oxododecanoyl CoA + H + Nicotinamide adenine dinucleotide phosphate reduced <-> R 3 Hydroxydodecanoyl CoA + NADP+ in the cytosol. R Hydroxyacyl CoANADP oxidoreductase, encoded by ORM50104.1.
- R 3 Hydroxy 4Z decenic acid + ATP + CoA -> R 3 Hydroxy 4Z decenoyl CoA + AMP + Diphosphate in the cytosol. R 3 Hydroxyacid Acyl CoA Synthetase C101, encoded by ORM46662.1 or ORM46661.1 or ORM46285.1.
- R 3 Hydroxy 4Z decenoyl CoA <-> 2 trans 4 cis decadienoyl CoA + H2O in the cytosol. 3 hydroxyacyl Coa dehydratase R 3 hydroxy 4Z decenyl CoA, encoded by ORM47204.1.
- R 3 Hydroxy 4Z decenoyl CoA + H2O -> R 3 Hydroxy 4Z decenic acid + CoA + H in the cytosol. R hydroxy phenyl acyl CoA thioesterase C101, encoded by ORM47260.1.
- 3 oxo 4Z decenoyl CoA + H + Nicotinamide adenine dinucleotide phosphate reduced <-> R 3 Hydroxy 4Z decenoyl CoA + NADP+ in the cytosol. 3R 3 Hydroxyacyl CoANADP oxidoreductase, encoded by ORM50104.1.
- R 3 hydroxydecanoic acid + ATP + CoA -> R Hydroxydecanoyl CoA + AMP + Diphosphate in the cytosol. R 3 Hydroxyacid Acyl CoA Synthetase C100, encoded by ORM46662.1 or ORM46661.1 or ORM46285.1.
- R Hydroxydecanoyl CoA <-> trans Dec 2 enoyl CoA + H2O in the cytosol. 3 hydroxyacyl Coa dehydratase 3R 3 hydroxydecanoyl CoA, encoded by ORM47204.1.
- R Hydroxydecanoyl CoA + H2O -> R 3 hydroxydecanoic acid + CoA + H in the cytosol. R hydroxy acyl CoA thioesterase C100, encoded by ORM47260.1.
- 3 Oxodecanoyl CoA + H + Nicotinamide adenine dinucleotide phosphate reduced <-> R Hydroxydecanoyl CoA + NADP+ in the cytosol. 3R 3 Hydroxyacyl CoANADP oxidoreductase (EC 1.1.1.36), encoded by ORM50104.1.
- R 3 hydroxyoctanoic acid + ATP + CoA -> R Hydroxyoctanoyl CoA + AMP + Diphosphate in the cytosol. R 3 Hydroxyacid Acyl CoA Synthetase C80, encoded by ORM46662.1 or ORM46661.1 or ORM46285.1.
- R Hydroxyoctanoyl CoA <-> H2O + trans Oct 2 enoyl CoA in the cytosol. 3 hydroxyacyl Coa dehydratase 3R 3 hydroxyoctanoyl CoA, encoded by ORM46659.1 or ORM47204.1.
- R Hydroxyoctanoyl CoA + H2O -> R 3 hydroxyoctanoic acid + CoA + H in the cytosol. R hydroxy acyl CoA thioesterase C80, encoded by ORM47260.1.
- 3 Oxooctanoyl CoA + H + Nicotinamide adenine dinucleotide phosphate reduced <-> R Hydroxyoctanoyl CoA + NADP+ in the cytosol. 3R 3 Hydroxyacyl CoANADP oxidoreductase (EC 1.1.1.36), encoded by ORM50104.1.
- 3 Hydroxy 4 acetylthiobutanyl CoA + H2O -> 3 Hydroxy 4 acetylthiobutanoic acid + CoA + H in the cytosol. 3 Hydroxy 4 Acetylthiobutanoyl CoA Hydrolase, encoded by ORM47260.1.
- R 3 Hydroxyhexadecanoic acid + ATP + CoA -> R 3 Hydroxyhexadecanoyl CoA + AMP + Diphosphate in the cytosol. R 3 Hydroxyacid Acyl CoA Synthetase C160, encoded by ORM46285.1 or ORM46662.1 or ORM46661.1.
- R 3 Hydroxyhexadecanoyl CoA <-> H2O + trans Hexadec 2 enoyl CoA in the cytosol. 3 hydroxyacyl Coa dehydratase 3R 3 hydroxyhexadecanoyl CoA, encoded by ORM47204.1.
- R 3 Hydroxyhexadecanoyl CoA + H2O -> R 3 Hydroxyhexadecanoic acid + CoA + H in the cytosol. R hydroxy acyl CoA thioesterase C160, encoded by ORM47260.1.

Genes: ORM48853.1, ORM46662.1, ORM46661.1, ORM46285.1, ORM47260.1, ORM48230.1, ORM48229.1, ORM48231.1, ORM47204.1, ORM46659.1, ORM50104.1

Subsystem: PHAs Metabolism